Path2Models BMID000000142244: Galactose metabolism
Organism: Bacillus amyloliquefaciens subsp. plantarum UCMB5036
25 reactions and 20 genes.
The model assigns no subsystems; reactions are grouped by the KEGG pathway of their KEGG reaction, so a group may be only a fragment of its pathway. Arrows are two-way because the pipeline did not curate directions.

1. alpha-D-Glucose 1-phosphate 1,6-phosphomutase, EC 5.4.2.10, 5.4.2.2, 5.4.2.5, 5.4.2.6, 5.4.2.8
   alpha-D-glucose 6-phosphate(2-) <-> alpha-D-glucose 1-phosphate(2-)  (intracellular)
   Genes: BAM5036_0859

2. UTP:alpha-D-glucose-1-phosphate uridylyltransferase, EC 2.7.7.9
   H(+) + diphosphate(3-) + UDP-D-glucose(2-) <-> H(+) + UTP (3-) + alpha-D-glucose 1-phosphate(2-)  (intracellular)
   Genes: BAM5036_1768 or BAM5036_3205

3. UDP-glucose:alpha-D-galactose-1-phosphate uridylyltransferase, EC 2.7.7.12
   alpha-D-galactose 1-phosphate(2-) + UDP-D-glucose(2-) <-> alpha-D-glucose 1-phosphate(2-) + UDP-alpha-D-galactose  (intracellular)
   Genes: BAM5036_1119 or BAM5036_3465

4. UDP-glucose 4-epimerase, EC 5.1.3.2
   UDP-D-glucose(2-) <-> UDP-alpha-D-galactose  (intracellular)
   Genes: BAM5036_1120 or BAM5036_3036 or BAM5036_3528

5. UTP:alpha-D-galactose-1-phosphate uridylyltransferase, EC 2.7.7.10
   H(+) + diphosphate(3-) + UDP-alpha-D-galactose <-> H(+) + UTP (3-) + alpha-D-galactose 1-phosphate(2-)  (intracellular)
   Genes: BAM5036_1119 or BAM5036_3465

6. ATP:D-galactose 1-phosphotransferase, EC 2.7.1.6
   H(+) + alpha-D-galactose 1-phosphate(2-) + ADP <-> ATP + D-galactopyranose  (intracellular)
   Genes: BAM5036_1121 or BAM5036_3466

7. R03634, EC 3.2.1.22
   raffinose + D-galactopyranose <-> stachyose + H2O  (intracellular)
   Genes: BAM5036_2661

8. Stachyose fructohydrolase, EC 3.2.1.26
   stachyose + H2O <-> beta-D-fructofuranose + manninotriose  (intracellular)
   Genes: BAM5036_3094 or BAM5036_3451

9. R05549, EC 3.2.1.22
   melibiose + D-galactopyranose <-> manninotriose + H2O  (intracellular)
   Genes: BAM5036_2661

10. sucrose glucohydrolase, EC 3.2.1.10, 3.2.1.20, 3.2.1.26, 3.2.1.48
   sucrose + H2O <-> beta-D-fructofuranose + D-glucopyranose  (intracellular)
   Genes: BAM5036_2748 or BAM5036_0269

11. Raffinose fructohydrolase, EC 3.2.1.26
   H2O + raffinose <-> melibiose + beta-D-fructofuranose  (intracellular)
   Genes: BAM5036_3094 or BAM5036_3451

12. melibiose galactohydrolase, EC 3.2.1.20, 3.2.1.22
   melibiose + H2O <-> D-glucopyranose + D-galactopyranose  (intracellular)
   Genes: BAM5036_2661

13. Raffinose galactohydrolase, EC 3.2.1.22
   H2O + raffinose <-> sucrose + D-galactopyranose  (intracellular)
   Genes: BAM5036_2661

14. Galactosylglycerol galactohydrolase, EC 3.2.1.22
   H2O + 3-beta-D-galactosyl-sn-glycerol <-> alditol + D-galactopyranose  (intracellular)
   Genes: BAM5036_2661

15. Epimelibiose galactohydrolase, EC 3.2.1.22
   H2O + Epimelibiose <-> D-mannopyranose + D-galactopyranose  (intracellular)
   Genes: BAM5036_2661

16. Melibiitol galactohydrolase, EC 3.2.1.22
   H2O + 1-O-β-D-glucopyranosyl-D-mannitol <-> D-glucitol + D-galactopyranose  (intracellular)
   Genes: BAM5036_2661

17. 3-O-alpha-D-Galactosyl-1D-myo-inositol galactohydrolase, EC 3.2.1.22
   H2O + alpha-D-galactosyl-(1->3)-1D-myo-inositol <-> myo-inositol + D-galactopyranose  (intracellular)
   Genes: BAM5036_2661

18. UTP:D-Tagatose 6-phosphate 1-phosphotransferase, EC 2.7.1.11
   2 H(+) + D-tagatose 1,6-bisphosphate + UDP <-> UTP (3-) + D-tagatofuranose 6-phosphate(2-)  (intracellular)
   Genes: BAM5036_2565

19. ATP:D-tagatose-6-phosphate 1-phosphotransferase, EC 2.7.1.11, 2.7.1.144, 2.7.1.145, 2.7.1.56
   H(+) + D-tagatose 1,6-bisphosphate + ADP <-> ATP + D-tagatofuranose 6-phosphate(2-)  (intracellular)
   Genes: BAM5036_2565

20. CTP:D-Tagatose 6-phosphate 1-phosphotransferase, EC 2.7.1.11
   2 H(+) + D-tagatose 1,6-bisphosphate + CDP <-> CTP(3-) + D-tagatofuranose 6-phosphate(2-)  (intracellular)
   Genes: BAM5036_2565

21. ITP:D-Tagatose 6-phosphate 1-phosphotransferase, EC 2.7.1.11
   2 H(+) + D-tagatose 1,6-bisphosphate + IDP <-> ITP(3-) + D-tagatofuranose 6-phosphate(2-)  (intracellular)
   Genes: BAM5036_2565

22. ATP:alpha-D-glucose 6-phosphotransferase, EC 2.7.1.1, 2.7.1.2
   H(+) + alpha-D-glucose 6-phosphate(2-) + ADP <-> ATP + alpha-D-glucose  (intracellular)
   Genes: BAM5036_2239

23. alpha-D-Glucose 6-phosphate phosphohydrolase, EC 3.1.3.9
   H2O + alpha-D-glucose 6-phosphate(2-) <-> phosphate + alpha-D-glucose  (intracellular)
   Genes: BAM5036_2239

24. Lactose 6-phosphate 6-phosphogalactohydrolase, EC 3.2.1.85
   H2O + lactose 6-phosphate <-> beta-D-glucose + D-galactose 6-phosphate  (intracellular)
   Genes: BAM5036_1124

25. Protein-N(pai)-phosphohistidine:sugar N(pai)-phosphotransferase, EC 2.7.1.69
   2 H(+) + lactose 6-phosphate + Protein histidine <-> lactose + Protein N(pi)-phospho-L-histidine  (intracellular)
   Genes: BAM5036_1122 or BAM5036_1123

Genes: BAM5036_0859, BAM5036_2239, BAM5036_1768, BAM5036_3205, BAM5036_2661, BAM5036_2565, BAM5036_1124, BAM5036_3094, BAM5036_3451, BAM5036_2748, BAM5036_0269, BAM5036_1122, BAM5036_1123, BAM5036_1120, BAM5036_3036, BAM5036_3528, BAM5036_1119, BAM5036_3465, BAM5036_1121, BAM5036_3466